EMBL GEMs Plesiomonas shigelloides NCTC10360: Anaplerotic Reactions
Organism: Plesiomonas shigelloides NCTC10360
7 reactions and 10 genes.
The model file names no subsystems; reactions are grouped by the subsystem or pathway that their identifiers have in BiGG, VMH, KEGG or MetaCyc, so a group may be only a fragment of its pathway.

1. Isocitrate lyase, EC 4.1.3.1
   Isocitrate -> Glyoxylate + Succinate  (cytosol)
   Genes: WP_010862448.1

2. Malate synthase, EC 2.3.3.9
   Acetyl-CoA + Glyoxylate + H2O -> CoA + H+ + L-Malate  (cytosol)
   Genes: WP_064977230.1

3. Malic enzyme (NAD), EC 1.1.1.39
   L-Malate + NAD+ -> CO2 + NADH + Pyruvate  (cytosol)
   Genes: LPH35_RS12400 [WP_010861744_1] or WP_064978279.1

4. Inorganic diphosphatase, EC 3.6.1.1
   H2O + Diphosphate -> H+ + 2 Phosphate  (cytosol)
   Genes: WP_010864359.1 or WP_064977304.1 or WP_064978220.1 or WP_064978229.1

5. Inorganic triphosphatase, EC 3.6.1.25
   H2O + Inorganic triphosphate -> H+ + Phosphate + Diphosphate  (cytosol)
   Genes: WP_010864359.1 or WP_064977304.1

6. Phosphoenolpyruvate carboxylase, EC 4.1.1.31
   CO2 + H2O + Phosphoenolpyruvate -> H+ + Oxaloacetate + Phosphate  (cytosol)
   Genes: WP_064978277.1

7. Phosphoenolpyruvate carboxykinase, EC 4.1.1.49
   ATP + Oxaloacetate -> ADP + CO2 + Phosphoenolpyruvate  (cytosol)
   Genes: pckA [WP_010862801_1]